Mus musculus (SchroederLabWSU/ecMMU1868-TPS): genome-scale metabolic model of Mus musculus
File ecMMU1868n-pre_stage1.yml in the GitHub repository SchroederLabWSU/ecMMU1868-TPS.

The model has 25468 reactions, 7742 metabolites and 1867 genes. Metabolites by compartment: cytoplasm 4014, extracellular 1577, mitochondrion 691, endoplasmic_reticulum 571, peroxisome 313, lysosome 233, Golgi 227, nucleus 94, presynaptic cytoplasm 12, synaptic cleft 9, inner mitochondrial compartment 1.

Subsystems (reactions, genes):
- Transport, extracellular: 6163, 291
- Fatty acid oxidation: 2837, 84
- Reactions with no subsystem: 2035, 1849
- Exchange/demand reaction: 1785, 0
- Transport, mitochondrial: 1583, 54
- Drug metabolism: 1421, 65
- Fatty acid synthesis: 1091, 60
- Nucleotide interconversion: 488, 114
- Peptide metabolism: 484, 0
- Bile acid synthesis: 469, 75
- Miscellaneous: 409, 121
- Transport, endoplasmic reticular: 367, 16
- Transport, lysosomal: 335, 26
- Cholesterol metabolism: 317, 36
- Transport, peroxisomal: 263, 13
- Inositol phosphate metabolism: 253, 87
- Sphingolipid metabolism: 237, 123
- Steroid metabolism: 223, 69
- Arachidonic acid metabolism: 217, 53
- Tyrosine metabolism: 202, 51
- Eicosanoid metabolism: 198, 38
- Transport, golgi apparatus: 188, 13
- Starch and sucrose metabolism: 187, 28
- Glycerophospholipid metabolism: 170, 105
- Keratan sulfate degradation: 157, 11
- Androgen and estrogen synthesis and metabolism: 155, 55
- Glycolysis/gluconeogenesis: 151, 78
- Transport, nuclear: 135, 4
- Vitamin A metabolism: 119, 43
- Glycosphingolipid metabolism: 115, 51
- Valine, leucine, and isoleucine metabolism: 112, 40
- Chondroitin synthesis: 106, 41
- Tryptophan metabolism: 101, 46
- Pyruvate metabolism: 96, 41
- Keratan sulfate synthesis: 96, 19
- Pyrimidine catabolism: 93, 29
- Phenylalanine metabolism: 86, 33
- Lysine metabolism: 84, 38
- Pentose phosphate pathway: 83, 23
- Purine catabolism: 83, 29
- Folate metabolism: 83, 13
- Methionine and cysteine metabolism: 82, 34
- Propanoate metabolism: 81, 40
- Phosphatidylinositol phosphate metabolism: 80, 37
- Chondroitin sulfate degradation: 78, 10
- Arginine and proline metabolism: 76, 30
- Glycine, serine, alanine, and threonine metabolism: 74, 29
- Fructose and mannose metabolism: 66, 31
- Glutathione metabolism: 58, 20
- Aminosugar metabolism: 57, 31
- Urea cycle: 56, 23
- NAD metabolism: 54, 30
- Glyoxylate and dicarboxylate metabolism: 46, 29
- Blood group synthesis: 45, 10
- Linoleate metabolism: 45, 36
- Citric acid cycle: 44, 28
- Pyrimidine synthesis: 41, 21
- Cytochrome metabolism: 39, 26
- Oxidative phosphorylation: 39, 102
- Leukotriene metabolism: 39, 22
- Tetrahydrobiopterin metabolism: 34, 13
- Heparan sulfate degradation: 33, 6
- Galactose metabolism: 32, 18
- O-glycan metabolism: 30, 22
- Histidine metabolism: 26, 19
- Glutamate metabolism: 26, 15
- CoA synthesis: 26, 10
- Beta-Alanine metabolism: 22, 15
- Triacylglycerol synthesis: 22, 21
- Heme synthesis: 21, 10
- Purine synthesis: 21, 9
- Vitamin C metabolism: 21, 11
- N-glycan synthesis: 20, 5
- Alanine and aspartate metabolism: 19, 14
- Ubiquinone synthesis: 17, 5
- N-glycan degradation: 17, 11
- Vitamin D metabolism: 16, 2
- Taurine and hypotaurine metabolism: 14, 6
- Vitamin B2 metabolism: 13, 10
- Biotin metabolism: 12, 2
- Dietary fiber binding: 12, 0
- C5-branched dibasic acid metabolism: 12, 3
- Hyaluronan metabolism: 12, 7
- Vitamin B6 metabolism: 11, 4
- Butanoate metabolism: 10, 8
- Exchange and demand reactions: 10, 0
- Vitamin E metabolism: 9, 0
- Limonene and pinene degradation: 9, 3
- Heme degradation: 8, 6
- Squalene and cholesterol synthesis: 8, 6
- N-glycan metabolism: 8, 5
- ROS detoxification: 7, 4
- CoA catabolism: 7, 6
- D-alanine metabolism: 6, 3
- Thiamine metabolism: 6, 2
- Nucleotide salvage pathway: 3, 2
- R group synthesis: 2, 0
- Hippurate metabolism: 2, 0
- Lipoate metabolism: 2, 1
- Vitamin B12 metabolism: 1, 0
- Alkaloid synthesis: 1, 1
- Protein formation: 1, 0
- Nucleotide metabolism: 1, 1
- Nucleotide sugar metabolism: 1, 1

Biomass reaction Generic Human Biomass Reaction: 0.505626 L-Alanine [cytoplasm] + 0.35926 L-Arginine [cytoplasm] + 0.279425 L-Asparagine [cytoplasm] + 0.352607 L-Aspartate [cytoplasm] + 20.745 Adenosine Triphosphate [cytoplasm] + 0.1495 Cholesterol [cytoplasm] + 0.003145 Cardiolipin [cytoplasm] + 0.039036 Cytidine-5'-Triphosphate [cytoplasm] + 0.046571 L-Cysteine [cytoplasm] + 0.013183 Deoxyadenosine Triphosphate [nucleus] + 0.009442 Deoxycytidine-5'-Triphosphate [nucleus] + 0.009898 Deoxyguanosine-5'-Triphosphate [nucleus] + 0.013091 Deoxythymidine-5'-Triphosphate [nucleus] + 0.275194 D-Glucose 6-Phosphate [cytoplasm] + 0.325996 L-Glutamine [cytoplasm] + 0.385872 L-Glutamate [cytoplasm] + 0.538891 Glycine [cytoplasm] + 0.036117 Guanosine-5'-Triphosphate [cytoplasm] + 20.6508 Water [cytoplasm] + 0.126406 L-Histidine [cytoplasm] + 0.286078 L-Isoleucine [cytoplasm] + 0.545544 L-Leucine [cytoplasm] + 0.592114 L-Lysine [cytoplasm] + 0.153018 L-Methionine [cytoplasm] + 0.0273 1-Phosphatidyl-1D-Myo-Inositol [cytoplasm] + 2.625e-05 Phosphatidylcholine [cytoplasm] + 0.0535 Phosphatidylethanolamine [cytoplasm] + 0.0034 Phosphatidylglycerol [cytoplasm] + 0.259466 L-Phenylalanine [cytoplasm] + 0.412484 L-Proline [cytoplasm] + 0.02376 Phosphatidylserine [cytoplasm] + 0.392525 L-Serine [cytoplasm] + 0.01611 Sphingomyelin [cytoplasm] + 0.31269 L-Threonine [cytoplasm] + 0.013306 L-Tryptophan [cytoplasm] + 0.159671 L-Tyrosine [cytoplasm] + 0.053446 Uridine-5'-TrIphosphate [cytoplasm] + 0.352607 L-Valine [cytoplasm] => 20.6508 Adenosine Diphosphate [cytoplasm] + 20.6508 Proton [cytoplasm] + 20.6508 Orthophosphate [cytoplasm]